Cardiolipin Biosynthesis CL(8:0/11:0/a-17:0/18:2(9Z,11Z)) (SMP0305641)

Organism: Mus musculus
Category: Metabolite Pathway / Metabolic

Description:
Cardiolipin (CL) is an important component of the inner mitochondrial membrane where it constitutes about 20% of the total lipid composition. It is essential for the optimal function of numerous enzymes that are involved in mitochondrial energy metabolism (Wikipedia). Cardiolipin biosynthesis occurs mainly in the mitochondria, but there also exists an alternative synthesis route for CDP-diacylglycerol that takes place in the endoplasmic reticulum. This second route may supplement this pathway. All membrane-localized enzymes are coloured dark green in the image. First, dihydroxyacetone phosphate (or glycerone phosphate) from glycolysis is used by the cytosolic enzyme glycerol-3-phosphate dehydrogenase [NAD(+)] to synthesize sn-glycerol 3-phosphate. Second, the mitochondrial outer membrane enzyme glycerol-3-phosphate acyltransferase esterifies an acyl-group to the sn-1 position of sn-glycerol 3-phosphate to form 1-acyl-sn-glycerol 3-phosphate (lysophosphatidic acid or LPA). Third, the enzyme 1-acyl-sn-glycerol-3-phosphate acyltransferase converts LPA into phosphatidic acid (PA or 1,2-diacyl-sn-glycerol 3-phosphate) by esterifying an acyl-group to the sn-2 position of the glycerol backbone. PA is then transferred to the inner mitochondrial membrane to continue cardiolipin synthesis. Fourth, magnesium-dependent phosphatidate cytidylyltransferase catalyzes the conversion of PA into CDP-diacylglycerol. Fifth, CDP-diacylglycerol--glycerol-3-phosphate 3-phosphatidyltransferase synthesizes phosphatidylglycerophosphate (PGP). Sixth, phosphatidylglycerophosphatase and protein-tyrosine phosphatase dephosphorylates PGP to form phosphatidylglycerol (PG). Last, cardiolipin synthase catalyzes the synthesis of cardiolipin by transferring a phosphatidyl group from a second CDP-diacylglycerol to PG. It requires a divalent metal cation cofactor.

Reactions among these elements:
1. Dihydroxyacetone phosphate + NADH => Glycerol 3-phosphate + NAD; catalysed by Glycerol-3-phosphate dehydrogenase [NAD(+)], cytoplasmic (Gpd1)
2. Octanoyl-CoA + Glycerol 3-phosphate => Coenzyme A + LysoPA(8:0/0:0); catalysed by Glycerol-3-phosphate acyltransferase (Gpam)

Proteins:
Glycerol-3-phosphate dehydrogenase [NAD(+)], cytoplasmic (Gpd1, P13707); Glycerol-3-phosphate dehydrogenase [NAD(+)], cytoplasmic (Gpd1, Q5DTS5); 1-Acyl-sn-glycerol-3-phosphate acyltransferase epsilon (Agpat5, Q9D1E8); 1-acyl-sn-glycerol-3-phosphate acyltransferase epsilon (Agpat5, Q8CGN6); Phosphatidate cytidylyltransferase 2 (Cds2, Q99L43); Phosphatidate cytidylyltransferase 2 (Cds2, Q6NSU1); CDP-diacylglycerol--glycerol-3-phosphate 3-phosphatidyltransferase, mitochondrial (Pgs1, Q8BHF7); CDP-diacylglycerol--glycerol-3-phosphate 3-phosphatidyltransferase, mitochondrial (Pgs1, Q8R4R7); Phosphatidylglycerophosphatase and protein-tyrosine phosphatase 1 (Ptpmt1, Q66GT5); Phosphatidylglycerophosphatase and protein-tyrosine phosphatase 1 (Ptpmt1, Q9D622); Glycerol-3-phosphate acyltransferase; Cardiolipin synthase

Genes in the diagram:
Gpam, Crls1

Metabolites:
CDP-DG(a-17:0/18:2(9Z,11Z)); Coenzyme A; Cytidine monophosphate; Cytidine triphosphate; Dihydroxyacetone phosphate; Glycerol 3-phosphate; Hydrogen Ion; LysoPA(8:0/0:0); NAD; NADH; Octanoyl-CoA; PG(16:0/16:0); Phosphate; Pyrophosphate; Undecanoyl-CoA; Water

References:
PMID 3027100, PMID 3755721, PMID 3015943, PMID 1721057, PMID 16682971, PMID 16141072